# Microbial metabolism in diverse environments - Mycobacterium tuberculosis EAI5 (part 2 of 2)
KEGG pathway mtx01120
Organism: Mycobacterium tuberculosis EAI5 (Prokaryotes > Bacteria > Actinomycetota > Mycobacterium)
The steps and any description are KEGG's general ones. This genome's genes are matched to them by orthology.

Further reactions
- D-Ribose 5-phosphate <=> 5-Phospho-alpha-D-ribose 1-diphosphate. ATP + D-Ribose 5-phosphate <=> AMP + 5-Phospho-alpha-D-ribose 1-diphosphate (R01049, EC 2.7.6.1). Catalysed by ribose-phosphate pyrophosphokinase: M943_05345.
- L-Serine <=> O-Acetyl-L-serine. L-Serine + Acetyl-CoA <=> O-Acetyl-L-serine + CoA (R00586, EC 2.3.1.30). Catalysed by serine O-acetyltransferase: M943_12070.
- Hydrogen sulfide + O-Acetyl-L-serine <=> Acetate + L-Cysteine. O-Acetyl-L-serine + Hydrogen sulfide <=> L-Cysteine + Acetate (R00897, EC 2.5.1.47). Catalysed by cysteine synthase: M943_12065, M943_18920.
- L-Serine <=> 5,10-Methylenetetrahydromethanopterin. L-Serine + 5,6,7,8-Tetrahydromethanopterin <=> 5,10-Methylenetetrahydromethanopterin + Glycine + H2O (R09099, EC 2.1.2.1). Catalysed by glycine hydroxymethyltransferase: M943_00395, M943_05765.
- 2-Phospho-D-glycerate <=> 3-Phospho-D-glycerate (R01518, EC 5.4.2.11). Catalysed by 2,3-bisphosphoglycerate-dependent phosphoglycerate mutase: gpmA (M943_02540).
- alpha-D-Glucose 6-phosphate <=> beta-D-Fructose 6-phosphate (R02740, EC 5.3.1.9). Catalysed by glucose-6-phosphate isomerase: pgi.
- S-(Hydroxymethyl)glutathione <=> S-Formylglutathione. S-(Hydroxymethyl)glutathione + NAD+ <=> S-Formylglutathione + NADH + H+ (R06983, EC 1.1.1.284). Catalysed by S-(hydroxymethyl)glutathione dehydrogenase / alcohol dehydrogenase: M943_03985.
- L-Aspartate 4-semialdehyde <=> (2S,4S)-4-Hydroxy-2,3,4,5-tetrahydrodipicolinate. L-Aspartate 4-semialdehyde + Pyruvate <=> (2S,4S)-4-Hydroxy-2,3,4,5-tetrahydrodipicolinate + H2O (R10147, EC 4.3.3.7). Catalysed by 4-hydroxy-tetrahydrodipicolinate synthase: M943_14225.
- 3-Hydroxypimeloyl-CoA <=> 3-Oxopimeloyl-CoA. 3-Hydroxypimeloyl-CoA + NAD+ <=> 3-Oxopimeloyl-CoA + NADH + H+ (R05305, EC 1.1.1.35). Catalysed by 3-hydroxyacyl-CoA dehydrogenase / enoyl-CoA hydratase / 3-hydroxybutyryl-CoA epimerase: M943_04505.
- 3-Oxopimeloyl-CoA <=> Glutaryl-CoA. 3-Oxopimeloyl-CoA + CoA <=> Glutaryl-CoA + Acetyl-CoA (R05586, EC 2.3.1.16). Catalysed by acetyl-CoA acyltransferase: M943_18230, M943_18280, M943_14410.
- Urea <=> HCO3- + Ammonia. Urea + 2 H2O <=> HCO3- + 2 Ammonia (R13420, EC 3.5.1.5). Catalysed by urease subunit alpha: M943_09615; urease subunit beta: ureB (M943_09610); urease subunit gamma: M943_09605.
- Ammonia <=> L-Glutamine. ATP + L-Glutamate + Ammonia <=> ADP + Orthophosphate + L-Glutamine (R00253, EC 6.3.1.2). Catalysed by glutamine synthetase: M943_09755, M943_11490, M943_11500, M943_14760.
- Acrylic acid <=> Acrylamide. Acrylic acid + Ammonia <=> Acrylamide + H2O (R05551, EC 3.5.1.4). Catalysed by amidase: M943_06600, M943_12205, M943_14900, M943_16380, M943_17420.
- 3'-Phosphoadenylyl sulfate <=> Adenylyl sulfate. 3'-Phosphoadenylyl sulfate + H2O <=> Adenylyl sulfate + Orthophosphate (R00508, EC 3.1.3.7). Catalysed by 3'(2'), 5'-bisphosphate nucleotidase: M943_11015; bifunctional oligoribonuclease and PAP phosphatase NrnA: M943_14650.
- O-Succinyl-L-homoserine + Hydrogen sulfide <=> L-Homocysteine + Succinate (R01288, EC 2.5.1.48, 2.5.1.-). Catalysed by cystathionine gamma-synthase: M943_05685; O-succinylhomoserine sulfhydrylase: M943_02025.
- Hydrogen sulfide <=> Polysulfide. n Hydrogen sulfide + n Quinone <=> Polysulfide + n Hydroquinone (R10152, EC 1.8.5.4). Catalysed by sulfide:quinone oxidoreductase: M943_01740.
- Methanethiol <=> Dimethyl sulfide. S-Adenosyl-L-methionine + Methanethiol <=> S-Adenosyl-L-homocysteine + Dimethyl sulfide (R11546, EC 2.1.1.334). Catalysed by methanethiol S-methyltransferase: M943_16730.
- Thiosulfate <=> Sulfite. Thiosulfate + Cyanide ion <=> Sulfite + Thiocyanate (R01931, EC 2.8.1.1). Catalysed by thiosulfate/3-mercaptopyruvate sulfurtransferase: M943_04260, M943_11830, M943_16090, M943_16965.
- D-Glucose 1-phosphate <=> UDP-glucose. UTP + D-Glucose 1-phosphate <=> Diphosphate + UDP-glucose (R00289, EC 2.7.7.9). Catalysed by UTP--glucose-1-phosphate uridylyltransferase: M943_05210.
- UDP-glucose <=> UDP-glucuronate. UDP-glucose + H2O + 2 NAD+ <=> UDP-glucuronate + 2 NADH + 2 H+ (R00286, EC 1.1.1.22). Catalysed by UDPglucose 6-dehydrogenase: M943_01700.
- O-Phospho-L-serine <=> L-Serine. O-Phospho-L-serine + H2O <=> L-Serine + Orthophosphate (R00582, EC 3.1.3.3). Catalysed by phosphoserine phosphatase: M943_15700.
- Ethanol <=> Acetaldehyde. Ethanol + NADP+ <=> Acetaldehyde + NADPH + H+ (R00746, EC 1.1.1.2). Catalysed by alcohol dehydrogenase (NADP+): M943_15715.
- Ethanol <=> Acetaldehyde. Ethanol + NAD+ <=> Acetaldehyde + NADH + H+ (R00754, EC 1.1.1.1). Catalysed by alcohol dehydrogenase: M943_00890, M943_08005; S-(hydroxymethyl)glutathione dehydrogenase / alcohol dehydrogenase: M943_03985; alcohol dehydrogenase, propanol-preferring: M943_09675.
- D-Fructose 1-phosphate <=> Glycerone phosphate. D-Fructose 1-phosphate <=> Glycerone phosphate + D-Glyceraldehyde (R02568, EC 4.1.2.13). Catalysed by fructose-bisphosphate aldolase, class II: M943_01895.
- beta-D-Glucose <=> beta-D-Glucose 6-phosphate. ATP + beta-D-Glucose <=> ADP + beta-D-Glucose 6-phosphate (R01600, EC 2.7.1.2). Catalysed by glucokinase: M943_03395.
- beta-D-Glucose <=> beta-D-Glucose 6-phosphate. Polyphosphate + beta-D-Glucose <=> Polyphosphate + beta-D-Glucose 6-phosphate (R02187, EC 2.7.1.63). Catalysed by polyphosphate glucokinase: M943_13970.
- alpha-D-Glucose <=> alpha-D-Glucose 6-phosphate. ATP + alpha-D-Glucose <=> ADP + alpha-D-Glucose 6-phosphate (R01786, EC 2.7.1.2). Catalysed by glucokinase: M943_03395.
- alpha-D-Glucose <=> alpha-D-Glucose 6-phosphate. Polyphosphate + alpha-D-Glucose <=> Polyphosphate + alpha-D-Glucose 6-phosphate (R02189, EC 2.7.1.63). Catalysed by polyphosphate glucokinase: M943_13970.
- D-Glucose 1-phosphate <=> alpha-D-Glucose 6-phosphate (R00959, EC 5.4.2.2). Catalysed by phosphoglucomutase: M943_15840.
- Butanal <=> Butanoyl-CoA. Butanal + CoA + NAD+ <=> Butanoyl-CoA + NADH + H+ (R01172, EC 1.2.1.10). Catalysed by acetaldehyde dehydrogenase: M943_18175.
- Benzoyl phosphate <=> Benzoate. Benzoyl phosphate + H2O <=> Benzoate + Orthophosphate (R01421, EC 3.6.1.7). Catalysed by acylphosphatase: M943_15085.
- Cholesterol <=> Cholest-4-en-3-one. Cholesterol + Oxygen <=> Cholest-4-en-3-one + Hydrogen peroxide (R01459, EC 1.1.3.6). Catalysed by cholesterol oxidase: M943_17575.
- Cholest-4-en-3-one <=> Delta4-Dafachronic acid. Cholest-4-en-3-one + 6 Reduced ferredoxin + 6 H+ + 3 Oxygen <=> Delta4-Dafachronic acid + 6 Oxidized ferredoxin + 4 H2O (R11357, EC 1.14.15.29). Catalysed by cholest-4-en-3-one 26-monooxygenase: M943_18225.
- Delta4-Dafachronic acid <=> (25S)-3-Oxocholest-4-en-26-oyl-CoA. ATP + Delta4-Dafachronic acid + CoA <=> AMP + Diphosphate + (25S)-3-Oxocholest-4-en-26-oyl-CoA (R10770, EC 6.2.1.42). Catalysed by 3-oxocholest-4-en-26-oate---CoA ligase: M943_18075.
- (25S)-3-Oxocholest-4-en-26-oyl-CoA <=> 3-Oxocholest-4,24-dien-26-oyl-CoA. (25S)-3-Oxocholest-4-en-26-oyl-CoA + Acceptor <=> 3-Oxocholest-4,24-dien-26-oyl-CoA + Reduced acceptor (R13463, EC 1.3.99.-). Catalysed by 3-oxocholest-4-en-26-oyl-CoA dehydrogenase alpha subunit: M943_18020; 3-oxocholest-4-en-26-oyl-CoA dehydrogenase beta subunit: M943_18025.
- Cholest-4-en-3-one <=> (25R)-3-Oxocholest-4-en-26-oate. Cholest-4-en-3-one + 6 Reduced [2Fe-2S] ferredoxin + 3 Oxygen <=> (25R)-3-Oxocholest-4-en-26-oate + 6 Oxidized [2Fe-2S] ferredoxin + 4 H2O (R11361, EC 1.14.15.28). Catalysed by cholest-4-en-3-one 26-monooxygenase: M943_18090.
- (25R)-3-Oxocholest-4-en-26-oate <=> (25R)-3-Oxocholest-4-en-26-oyl-CoA. (25R)-3-Oxocholest-4-en-26-oate + ATP + CoA <=> (25R)-3-Oxocholest-4-en-26-oyl-CoA + AMP + Diphosphate (R13461, EC 6.2.1.42). Catalysed by 3-oxocholest-4-en-26-oate---CoA ligase: M943_18075.
- Pyridoxamine <=> Pyridoxal. Pyridoxamine + H2O + Oxygen <=> Pyridoxal + Ammonia + Hydrogen peroxide (R01710, EC 1.4.3.5). Catalysed by pyridoxamine 5'-phosphate oxidase: M943_13475.
- Pyridoxine <=> Pyridoxal. Pyridoxine + Oxygen <=> Pyridoxal + Hydrogen peroxide (R01711, EC 1.4.3.5). Catalysed by pyridoxamine 5'-phosphate oxidase: M943_13475.
- L-Homoserine <=> O-Phospho-L-homoserine. ATP + L-Homoserine <=> ADP + O-Phospho-L-homoserine (R01771, EC 2.7.1.39). Catalysed by homoserine kinase: M943_06780.
- O-Phospho-L-homoserine <=> L-Threonine. O-Phospho-L-homoserine + H2O <=> L-Threonine + Orthophosphate (R01466, EC 4.2.3.1). Catalysed by threonine synthase: M943_06770.
- L-Homoserine <=> L-Aspartate 4-semialdehyde. L-Homoserine + NAD+ <=> L-Aspartate 4-semialdehyde + NADH + H+ (R01773, EC 1.1.1.3). Catalysed by homoserine dehydrogenase: M943_06765.
- L-Homoserine <=> L-Aspartate 4-semialdehyde. L-Homoserine + NADP+ <=> L-Aspartate 4-semialdehyde + NADPH + H+ (R01775, EC 1.1.1.3). Catalysed by homoserine dehydrogenase: M943_06765.
- L-Homoserine <=> O-Succinyl-L-homoserine. Succinyl-CoA + L-Homoserine <=> CoA + O-Succinyl-L-homoserine (R01777, EC 2.3.1.46). Catalysed by homoserine O-acetyltransferase/O-succinyltransferase: M943_17255.
- Androstenedione <=> Androsta-1,4-diene-3,17-dione. Androstenedione + Acceptor <=> Androsta-1,4-diene-3,17-dione + Reduced acceptor (R09884, EC 1.3.99.4). Catalysed by 3-oxosteroid 1-dehydrogenase: M943_18185.
- Androsta-1,4-diene-3,17-dione <=> 9alpha-Hydroxyandrosta-1,4-diene-3,17-dione. Androsta-1,4-diene-3,17-dione + 2 Reduced ferredoxin + 2 H+ + Oxygen <=> 9alpha-Hydroxyandrosta-1,4-diene-3,17-dione + 2 Oxidized ferredoxin + H2O (R09860, EC 1.14.15.30). Catalysed by 3-ketosteroid 9alpha-monooxygenase subunit A: M943_18130; 3-ketosteroid 9alpha-monooxygenase subunit B: M943_18365.
- 3-Hydroxy-9,10-secoandrosta-1,3,5(10)-triene-9,17-dione <=> 3,4-Dihydroxy-9,10-secoandrosta-1,3,5(10)-triene-9,17-dione. 3-Hydroxy-9,10-secoandrosta-1,3,5(10)-triene-9,17-dione + Reduced FMN + Oxygen <=> 3,4-Dihydroxy-9,10-secoandrosta-1,3,5(10)-triene-9,17-dione + FMN + H2O (R09819, EC 1.14.14.12). Catalysed by 3-hydroxy-9,10-secoandrosta-1,3,5(10)-triene-9,17-dione monooxygenase: M943_18360.
- 3,4-Dihydroxy-9,10-secoandrosta-1,3,5(10)-triene-9,17-dione <=> 3-Hydroxy-5,9,17-trioxo-4,5:9,10-disecoandrosta-1(10),2-dien-4-oate. 3,4-Dihydroxy-9,10-secoandrosta-1,3,5(10)-triene-9,17-dione + Oxygen <=> 3-Hydroxy-5,9,17-trioxo-4,5:9,10-disecoandrosta-1(10),2-dien-4-oate (R04597, EC 1.13.11.25). Catalysed by 3,4-dihydroxy-9,10-secoandrosta-1,3,5(10)-triene-9,17-dione 4,5-dioxygenase: M943_18350.
- Links 3-Hydroxy-5,9,17-trioxo-4,5:9,10-disecoandrosta-1(10),2-dien-4-oate and 3-[(3aS,4S,7aS)-7a-Methyl-1,5-dioxo-octahydro-1H-inden-4-yl]propanoate. 3-Hydroxy-5,9,17-trioxo-4,5:9,10-disecoandrosta-1(10),2-dien-4-oate + H2O <=> 3-[(3aS,4S,7aS)-7a-Methyl-1,5-dioxo-octahydro-1H-inden-4-yl]propanoate + (2Z,4Z)-2-Hydroxyhexa-2,4-dienoate (R09883, EC 3.7.1.17). Catalysed by 4,5:9,10-diseco-3-hydroxy-5,9,17-trioxoandrosta-1(10),2-diene-4-oate hydrolase: M943_18355.
- 3-[(3aS,4S,7aS)-7a-Methyl-1,5-dioxo-octahydro-1H-inden-4-yl]propanoate <=> 3-[(3aS,4S,7aS)-7a-Methyl-1,5-dioxo-octahydro-1H-inden-4-yl]propanoyl-CoA. ATP + 3-[(3aS,4S,7aS)-7a-Methyl-1,5-dioxo-octahydro-1H-inden-4-yl]propanoate + CoA <=> AMP + Diphosphate + 3-[(3aS,4S,7aS)-7a-Methyl-1,5-dioxo-octahydro-1H-inden-4-yl]propanoyl-CoA (R10769, EC 6.2.1.41). Catalysed by HIP---CoA ligase: M943_18305.
- N-Succinyl-LL-2,6-diaminoheptanedioate <=> LL-2,6-Diaminoheptanedioate. N-Succinyl-LL-2,6-diaminoheptanedioate + H2O <=> Succinate + LL-2,6-Diaminoheptanedioate (R02734, EC 3.5.1.18). Catalysed by succinyl-diaminopimelate desuccinylase: M943_06290.
- LL-2,6-Diaminoheptanedioate <=> meso-2,6-Diaminoheptanedioate (R02735, EC 5.1.1.7). Catalysed by diaminopimelate epimerase: M943_14080.
- meso-2,6-Diaminoheptanedioate <=> L-Lysine. meso-2,6-Diaminoheptanedioate <=> L-Lysine + CO2 (R00451, EC 4.1.1.20). Catalysed by diaminopimelate decarboxylase: M943_06760.
- L-Fuculose 1-phosphate <=> (S)-Lactaldehyde + Glycerone phosphate. L-Fuculose 1-phosphate <=> Glycerone phosphate + (S)-Lactaldehyde (R02262, EC 4.1.2.17). Catalysed by L-fuculose-phosphate aldolase: M943_03785.
- 2-Carboxy-2,5-dihydro-5-oxofuran-2-acetate <=> 2-Oxo-2,3-dihydrofuran-5-acetate. 2-Carboxy-2,5-dihydro-5-oxofuran-2-acetate <=> 2-Oxo-2,3-dihydrofuran-5-acetate + CO2 (R03470, EC 4.1.1.44). Catalysed by 4-carboxymuconolactone decarboxylase: M943_04035.
- D-Allose 6-phosphate <=> D-Allulose 6-phosphate (R09030, EC 5.3.1.6). Catalysed by ribose 5-phosphate isomerase B: M943_12740.
- 7-Methyl-3-oxo-6-octenoyl-CoA <=> 5-Methylhex-4-enoyl-CoA + Acetyl-CoA. 7-Methyl-3-oxo-6-octenoyl-CoA + CoA <=> 5-Methylhex-4-enoyl-CoA + Acetyl-CoA (R08091, EC 2.3.1.16). Catalysed by acetyl-CoA acyltransferase: M943_18230, M943_18280, M943_14410.
- (2E)-5-Methylhexa-2,4-dienoyl-CoA <=> 3-Hydroxy-5-methylhex-4-enoyl-CoA. (2E)-5-Methylhexa-2,4-dienoyl-CoA + H2O <=> 3-Hydroxy-5-methylhex-4-enoyl-CoA (R08093, EC 4.2.1.17). Catalysed by enoyl-CoA hydratase: M943_05640, M943_07715, M943_12840, M943_15685; 3-hydroxyacyl-CoA dehydrogenase / enoyl-CoA hydratase / 3-hydroxybutyryl-CoA epimerase: M943_04505.
- 3-Hydroxy-5-methylhex-4-enoyl-CoA <=> 5-Methyl-3-oxo-4-hexenoyl-CoA. 3-Hydroxy-5-methylhex-4-enoyl-CoA + NAD+ <=> 5-Methyl-3-oxo-4-hexenoyl-CoA + NADH + H+ (R08094, EC 1.1.1.35). Catalysed by 3-hydroxyacyl-CoA dehydrogenase / enoyl-CoA hydratase / 3-hydroxybutyryl-CoA epimerase: M943_04505.
- 5-Methyl-3-oxo-4-hexenoyl-CoA <=> 3-Methylcrotonyl-CoA. 5-Methyl-3-oxo-4-hexenoyl-CoA + CoA <=> 3-Methylcrotonyl-CoA + Acetyl-CoA (R08095, EC 2.3.1.16). Catalysed by acetyl-CoA acyltransferase: M943_18230, M943_18280, M943_14410.
- O-Phospho-L-serine <=> 3-Phosphonooxypyruvate. O-Phospho-L-serine + 2-Oxoglutarate <=> 3-Phosphonooxypyruvate + L-Glutamate (R04173, EC 2.6.1.52). Catalysed by phosphoserine aminotransferase: M943_04615.
- 2,3,4,5-Tetrahydrodipicolinate <=> (2S,4S)-4-Hydroxy-2,3,4,5-tetrahydrodipicolinate. 2,3,4,5-Tetrahydrodipicolinate + NAD+ + H2O <=> (2S,4S)-4-Hydroxy-2,3,4,5-tetrahydrodipicolinate + NADH + H+ (R04198, EC 1.17.1.8). Catalysed by 4-hydroxy-tetrahydrodipicolinate reductase: M943_14325.
- 2,3,4,5-Tetrahydrodipicolinate <=> (2S,4S)-4-Hydroxy-2,3,4,5-tetrahydrodipicolinate. 2,3,4,5-Tetrahydrodipicolinate + NADP+ + H2O <=> (2S,4S)-4-Hydroxy-2,3,4,5-tetrahydrodipicolinate + NADPH + H+ (R04199, EC 1.17.1.8). Catalysed by 4-hydroxy-tetrahydrodipicolinate reductase: M943_14325.
- Protoanemonin <=> cis-Acetylacrylate. Protoanemonin + H2O <=> cis-Acetylacrylate (R05510, EC 3.1.1.45). Catalysed by carboxymethylenebutenolidase: M943_10650, M943_14285.
- 2,3,4,5-Tetrahydrodipicolinate <=> N-Succinyl-2-L-amino-6-oxoheptanedioate. Succinyl-CoA + 2,3,4,5-Tetrahydrodipicolinate + H2O <=> CoA + N-Succinyl-2-L-amino-6-oxoheptanedioate (R04365, EC 2.3.1.117). Catalysed by 2,3,4,5-tetrahydropyridine-2,6-dicarboxylate N-succinyltransferase: M943_06285.
- N-Succinyl-LL-2,6-diaminoheptanedioate <=> N-Succinyl-2-L-amino-6-oxoheptanedioate. N-Succinyl-LL-2,6-diaminoheptanedioate + 2-Oxoglutarate <=> N-Succinyl-2-L-amino-6-oxoheptanedioate + L-Glutamate (R04475, EC 2.6.1.17). Catalysed by acetylornithine/N-succinyldiaminopimelate aminotransferase: M943_08635; N-succinyldiaminopimelate aminotransferase: M943_04495.
- cis-4-Carboxymethylenebut-2-en-4-olide <=> 2-Maleylacetate. cis-4-Carboxymethylenebut-2-en-4-olide + H2O <=> 2-Maleylacetate (R03893, EC 3.1.1.45). Catalysed by carboxymethylenebutenolidase: M943_10650, M943_14285.
- 1,2-Dichloroethane <=> 2-Chloroethanol. 1,2-Dichloroethane + H2O <=> 2-Chloroethanol + Hydrochloric acid (R05284, EC 3.8.1.5). Catalysed by haloalkane dehalogenase: M943_09525, M943_11855, M943_13330.
- Chloroacetaldehyde <=> Chloroacetic acid. Chloroacetaldehyde + NAD+ + H2O <=> Chloroacetic acid + NADH + H+ (R05286, EC 1.2.1.3). Catalysed by aldehyde dehydrogenase (NAD+): M943_00805, M943_01185, M943_04020.
- trans-1,3-Dichloropropene <=> trans-3-Chloro-2-propene-1-ol. trans-1,3-Dichloropropene + H2O <=> trans-3-Chloro-2-propene-1-ol + Hydrochloric acid (R05367, EC 3.8.1.5). Catalysed by haloalkane dehalogenase: M943_09525, M943_11855, M943_13330.
- trans-3-Chloro-2-propene-1-ol <=> trans-3-Chloroallyl aldehyde. trans-3-Chloro-2-propene-1-ol + NAD+ <=> trans-3-Chloroallyl aldehyde + NADH + H+ (R05233, EC 1.1.1.1). Catalysed by alcohol dehydrogenase: M943_00890, M943_08005; S-(hydroxymethyl)glutathione dehydrogenase / alcohol dehydrogenase: M943_03985; alcohol dehydrogenase, propanol-preferring: M943_09675.
- trans-3-Chloroallyl aldehyde <=> trans-3-Chloroacrylic acid. trans-3-Chloroallyl aldehyde + H2O <=> trans-3-Chloroacrylic acid + 2 H+ (R05237, EC 1.2.1.3). Catalysed by aldehyde dehydrogenase (NAD+): M943_00805, M943_01185, M943_04020.
- cis-1,3-Dichloropropene <=> cis-3-Chloro-2-propene-1-ol. cis-1,3-Dichloropropene + H2O <=> cis-3-Chloro-2-propene-1-ol + Hydrochloric acid (R05368, EC 3.8.1.5). Catalysed by haloalkane dehalogenase: M943_09525, M943_11855, M943_13330.
- cis-3-Chloro-2-propene-1-ol <=> cis-3-Chloroallyl aldehyde. cis-3-Chloro-2-propene-1-ol + NAD+ <=> cis-3-Chloroallyl aldehyde + NADH + H+ (R05234, EC 1.1.1.1). Catalysed by alcohol dehydrogenase: M943_00890, M943_08005; S-(hydroxymethyl)glutathione dehydrogenase / alcohol dehydrogenase: M943_03985; alcohol dehydrogenase, propanol-preferring: M943_09675.
- cis-3-Chloroallyl aldehyde <=> cis-3-Chloroacrylic acid. cis-3-Chloroallyl aldehyde + H2O <=> cis-3-Chloroacrylic acid + 2 H+ (R05238, EC 1.2.1.3). Catalysed by aldehyde dehydrogenase (NAD+): M943_00805, M943_01185, M943_04020.
- 1,3,4,6-Tetrachloro-1,4-cyclohexadiene <=> 2,4,5-Trichloro-2,5-cyclohexadiene-1-ol. 1,3,4,6-Tetrachloro-1,4-cyclohexadiene + H2O <=> 2,4,5-Trichloro-2,5-cyclohexadiene-1-ol + Hydrochloric acid (R05369, EC 3.8.1.5). Catalysed by haloalkane dehalogenase: M943_09525, M943_11855, M943_13330.
- 2,4,5-Trichloro-2,5-cyclohexadiene-1-ol <=> 2,5-Dichloro-2,5-cyclohexadiene-1,4-diol. 2,4,5-Trichloro-2,5-cyclohexadiene-1-ol + H2O <=> 2,5-Dichloro-2,5-cyclohexadiene-1,4-diol + Hydrochloric acid (R05370, EC 3.8.1.5). Catalysed by haloalkane dehalogenase: M943_09525, M943_11855, M943_13330.
- Hydroxylaminobenzene <=> 2-Aminophenol. 2-Aminophenol <=> Hydroxylaminobenzene (R05383, EC 5.4.4.1). Catalysed by (hydroxyamino)benzene mutase: M943_15890.
- Benzoylacetyl-CoA <=> Benzoyl-CoA. Benzoylacetyl-CoA + CoA <=> Benzoyl-CoA + Acetyl-CoA (R05506, EC 2.3.1.16). Catalysed by acetyl-CoA acyltransferase: M943_18230, M943_18280, M943_14410.
- Phenylpropanoate <=> cis-3-(Carboxy-ethyl)-3,5-cyclo-hexadiene-1,2-diol. Phenylpropanoate + Oxygen + NADH + H+ <=> cis-3-(Carboxy-ethyl)-3,5-cyclo-hexadiene-1,2-diol + NAD+ (R06782, EC 1.14.12.19). Catalysed by 3-phenylpropionate/trans-cinnamate dioxygenase ferredoxin reductase component: M943_09710.
- cis-2-Chloro-4-carboxymethylenebut-2-en-1,4-olide <=> 2-Chloromaleylacetate. cis-2-Chloro-4-carboxymethylenebut-2-en-1,4-olide + H2O <=> 2-Chloromaleylacetate (R05511, EC 3.1.1.45). Catalysed by carboxymethylenebutenolidase: M943_10650, M943_14285.
- trans-4-Carboxymethylenebut-2-en-4-olide <=> 2-Maleylacetate. trans-4-Carboxymethylenebut-2-en-4-olide + H2O <=> 2-Maleylacetate (R06838, EC 3.1.1.45). Catalysed by carboxymethylenebutenolidase: M943_10650, M943_14285.
- (R)-Limonene <=> Limonene-1,2-epoxide. (R)-Limonene + NADH + Oxygen + H+ <=> Limonene-1,2-epoxide + NAD+ + H2O (R06398, EC 1.14.13.107). Catalysed by limonene 1,2-monooxygenase: M943_18580.
- Limonene-1,2-epoxide <=> Limonene-1,2-diol. Limonene-1,2-epoxide + H2O <=> Limonene-1,2-diol (R05784, EC 3.3.2.8). Catalysed by limonene-1,2-epoxide hydrolase: M943_14150.
- 2,5-Dichloro-carboxymethylenebut-2-en-4-olide <=> 2,5-Dichloro-4-oxohex-2-enedioate. 2,5-Dichloro-carboxymethylenebut-2-en-4-olide + H2O <=> 2,5-Dichloro-4-oxohex-2-enedioate (R06835, EC 3.1.1.45). Catalysed by carboxymethylenebutenolidase: M943_10650, M943_14285.
- 1-Hydroxymethylnaphthalene <=> 1-Naphthaldehyde. 1-Hydroxymethylnaphthalene + NAD+ <=> 1-Naphthaldehyde + NADH + H+ (R06917, EC 1.1.1.1). Catalysed by alcohol dehydrogenase: M943_00890, M943_08005; S-(hydroxymethyl)glutathione dehydrogenase / alcohol dehydrogenase: M943_03985; alcohol dehydrogenase, propanol-preferring: M943_09675.
- (2-Naphthyl)methanol <=> 2-Naphthaldehyde. (2-Naphthyl)methanol + NAD+ <=> 2-Naphthaldehyde + NADH + H+ (R06927, EC 1.1.1.1). Catalysed by alcohol dehydrogenase: M943_00890, M943_08005; S-(hydroxymethyl)glutathione dehydrogenase / alcohol dehydrogenase: M943_03985; alcohol dehydrogenase, propanol-preferring: M943_09675.
- 2-Phenylacetamide <=> Phenylacetic acid. 2-Phenylacetamide + H2O <=> Phenylacetic acid + Ammonia (R02540, EC 3.5.1.4). Catalysed by amidase: M943_06600, M943_12205, M943_14900, M943_16380, M943_17420.
- beta-1,2,3,4,5,6-Hexachlorocyclohexane <=> beta-2,3,4,5,6-Pentachlorocyclohexanol. beta-1,2,3,4,5,6-Hexachlorocyclohexane + H2O <=> beta-2,3,4,5,6-Pentachlorocyclohexanol + Hydrochloric acid (R07669, EC 3.8.1.5). Catalysed by haloalkane dehalogenase: M943_09525, M943_11855, M943_13330.
- beta-2,3,4,5,6-Pentachlorocyclohexanol <=> beta-2,3,5,6-Tetrachloro-1,4-cyclohexanediol. beta-2,3,4,5,6-Pentachlorocyclohexanol + H2O <=> beta-2,3,5,6-Tetrachloro-1,4-cyclohexanediol + Hydrochloric acid (R07670, EC 3.8.1.5). Catalysed by haloalkane dehalogenase: M943_09525, M943_11855, M943_13330.
- Thiobenzamide <=> Thiobenzamide S-oxide. Thiobenzamide + Oxygen + NADPH + H+ <=> Thiobenzamide S-oxide + NADP+ + H2O (R07836, EC 1.14.13.-). Catalysed by monooxygenase: M943_15915, M943_19800.
- Thiobenzamide S-oxide <=> Thiobenzamide S,S-dioxide. Thiobenzamide S-oxide + NADPH + H+ + Oxygen <=> Thiobenzamide S,S-dioxide + NADP+ + H2O (R07837, EC 1.14.13.-). Catalysed by monooxygenase: M943_15915, M943_19800.
- Benzamide <=> Benzoate. Benzamide + H2O <=> Benzoate + Ammonia (R05590, EC 3.5.1.4). Catalysed by amidase: M943_06600, M943_12205, M943_14900, M943_16380, M943_17420.
- 2,4-Diamino-6-nitrotoluene <=> 4-Acetamido-2-amino-6-nitrotoluene. 2,4-Diamino-6-nitrotoluene + Acetyl-CoA <=> 4-Acetamido-2-amino-6-nitrotoluene + CoA (R08036, EC 2.3.1.5). Catalysed by arylamine N-acetyltransferase: M943_18330.
- Links (R)-(+)-Citronellal and Citronellate. (R)-(+)-Citronellal + NAD+ + H2O <=> Citronellate + NADH + H+ (R08087, EC 1.2.1.-). Catalysed by citronellol/citronellal dehydrogenase: M943_16665.
- Links (S)-(-)-Citronellal and Citronellate. (S)-(-)-Citronellal + NAD+ + H2O <=> Citronellate + NADH + H+ (R08096, EC 1.2.1.-). Catalysed by citronellol/citronellal dehydrogenase: M943_16665.
- 5-Fluoromuconolactone <=> 2-Maleylacetate. 5-Fluoromuconolactone + H2O <=> 2-Maleylacetate + Hydrofluoric acid (R08120, EC 3.1.1.45). Catalysed by carboxymethylenebutenolidase: M943_10650, M943_14285.
- 4-Fluoromuconolactone <=> 2-Maleylacetate. 4-Fluoromuconolactone + H2O <=> 2-Maleylacetate + Hydrofluoric acid (R08121, EC 3.1.1.45). Catalysed by carboxymethylenebutenolidase: M943_10650, M943_14285.
- 2,3,5-Trichlorodienelactone <=> 2,3,5-Trichloromaleylacetate. 2,3,5-Trichlorodienelactone + H2O <=> 2,3,5-Trichloromaleylacetate (R09136, EC 3.1.1.45). Catalysed by carboxymethylenebutenolidase: M943_10650, M943_14285.
- 3-Chloro-2-methyldienelactone <=> 3-Chloro-2-methylmaleylacetate. 3-Chloro-2-methyldienelactone + H2O <=> 3-Chloro-2-methylmaleylacetate (R09220, EC 3.1.1.45). Catalysed by carboxymethylenebutenolidase: M943_10650, M943_14285.
- 2-Chloro-5-methyl-cis-dienelactone <=> 2-Chloro-5-methylmaleylacetate. 2-Chloro-5-methyl-cis-dienelactone + H2O <=> 2-Chloro-5-methylmaleylacetate (R09222, EC 3.1.1.45). Catalysed by carboxymethylenebutenolidase: M943_10650, M943_14285.
- (S)-Limonene <=> (4S)-Limonene-1,2-epoxide. (S)-Limonene + NADH + H+ + Oxygen <=> (4S)-Limonene-1,2-epoxide + NAD+ + H2O (R09385, EC 1.14.13.107). Catalysed by limonene 1,2-monooxygenase: M943_18580.
- (4S)-Limonene-1,2-epoxide <=> (1R,2R,4S)-Limonene-1,2-diol. (4S)-Limonene-1,2-epoxide + H2O <=> (1R,2R,4S)-Limonene-1,2-diol (R09387, EC 3.3.2.8). Catalysed by limonene-1,2-epoxide hydrolase: M943_14150.
- (S)-Limonene <=> (4S)-Limonene-1,2-epoxide. (S)-Limonene + NADPH + Oxygen + H+ <=> (4S)-Limonene-1,2-epoxide + NADP+ + H2O (R09389, EC 1.14.13.107). Catalysed by limonene 1,2-monooxygenase: M943_18580.
- (R)-Limonene <=> Limonene-1,2-epoxide. (R)-Limonene + NADPH + Oxygen + H+ <=> Limonene-1,2-epoxide + NADP+ + H2O (R09393, EC 1.14.13.107). Catalysed by limonene 1,2-monooxygenase: M943_18580.
- Cholesterol <=> Cholest-4-en-3-one. Cholesterol + NAD+ <=> Cholest-4-en-3-one + NADH + H+ (R09920, EC 1.1.1.145, 5.3.3.1). Catalysed by 3beta-hydroxy-Delta5-steroid dehydrogenase / steroid Delta-isomerase: M943_05820.
- 5alpha-Androstane-3,17-dione <=> Androstenedione. 5alpha-Androstane-3,17-dione + Acceptor <=> Androstenedione + Reduced acceptor (R01834, EC 1.3.99.5). Catalysed by 3-oxo-5alpha-steroid 4-dehydrogenase: M943_09450.
- 5-Androstene-3,17-dione <=> Androstenedione (R09955, EC 5.3.3.1). Catalysed by steroid Delta-isomerase: M943_03980.
- Links beta-Citronellol and (R)-(+)-Citronellal. beta-Citronellol + NAD+ <=> (R)-(+)-Citronellal + NADH + H+ (R10125, EC 1.1.1.-). Catalysed by citronellol/citronellal dehydrogenase: M943_16665.
- Links (-)-Citronellol and (S)-(-)-Citronellal. (-)-Citronellol + NAD+ <=> (S)-(-)-Citronellal + NADH + H+ (R10126, EC 1.1.1.-). Catalysed by citronellol/citronellal dehydrogenase: M943_16665.
- 3,24-Dioxocholest-4-en-26-oyl-CoA <=> 3-Oxochol-4-en-24-oyl-CoA. 3,24-Dioxocholest-4-en-26-oyl-CoA + CoA <=> 3-Oxochol-4-en-24-oyl-CoA + Propanoyl-CoA (R13467, EC 2.3.1.16). Catalysed by acetyl-CoA acyltransferase: M943_18230, M943_18280, M943_14410.
- 3-Oxochol-4-en-24-oyl-CoA <=> 3-Oxochol-4,22-dien-24-oyl-CoA. 3-Oxochol-4-en-24-oyl-CoA + Acceptor <=> 3-Oxochol-4,22-dien-24-oyl-CoA + Reduced acceptor (R13468, EC 1.3.99.-). Catalysed by 3-oxochol-4-en-24-oyl-CoA dehydrogenase: M943_18375.
- 3,22-Dioxochol-4-en-24-oyl-CoA <=> 3-Oxopregnene-20-carboxyl-CoA. 3,22-Dioxochol-4-en-24-oyl-CoA + CoA <=> 3-Oxopregnene-20-carboxyl-CoA + Acetyl-CoA (R13471, EC 2.3.1.16). Catalysed by acetyl-CoA acyltransferase: M943_18230, M943_18280, M943_14410.
- 3-Oxo-4,17-pregnadiene-20-carboxyl-CoA <=> 17-Hydroxy-3-oxo-4-pregnene-20-carboxyl-CoA. 3-Oxo-4,17-pregnadiene-20-carboxyl-CoA + H2O <=> 17-Hydroxy-3-oxo-4-pregnene-20-carboxyl-CoA (R13473, EC 4.2.1.-). Catalysed by 3-oxo-4,17-pregnadiene-20-carboxyl-CoA hydratase alpha subunit: M943_18210; 3-oxo-4,17-pregnadiene-20-carboxyl-CoA hydratase beta subunit: M943_18205.
- 17-Hydroxy-3-oxo-4-pregnene-20-carboxyl-CoA <=> Androstenedione. 17-Hydroxy-3-oxo-4-pregnene-20-carboxyl-CoA <=> Androstenedione + Propanoyl-CoA (R13474, EC 4.1.3.-). Catalysed by 17-hydroxy-3-oxo-4-pregnene-20-carboxyl-CoA lyase: M943_18200.
- 3-[(3aS,4S,5R,7aS)-5-Hydroxy-7a-methyl-1-oxooctahydro-1H-inden-4-yl]-3-oxopropanoyl-CoA <=> (3aS,4S,5R,7aS)-5-Hydroxy-7a-methyl-1-oxooctahydro-1H-indene-4-carboxyl-CoA + Acetyl-CoA. 3-[(3aS,4S,5R,7aS)-5-Hydroxy-7a-methyl-1-oxooctahydro-1H-inden-4-yl]-3-oxopropanoyl-CoA + CoA <=> (3aS,4S,5R,7aS)-5-Hydroxy-7a-methyl-1-oxooctahydro-1H-indene-4-carboxyl-CoA + Acetyl-CoA (R13479, EC 2.3.1.16). Catalysed by acetyl-CoA acyltransferase: M943_18230, M943_18280, M943_14410.
- 9-Carboxy-6-methyl-3,7-dioxononanoyl-CoA <=> 7-Carboxy-4-methyl-5-oxoheptanoyl-CoA. 9-Carboxy-6-methyl-3,7-dioxononanoyl-CoA + CoA <=> 7-Carboxy-4-methyl-5-oxoheptanoyl-CoA + Acetyl-CoA (R13483, EC 2.3.1.16). Catalysed by acetyl-CoA acyltransferase: M943_18230, M943_18280, M943_14410.

Other genes on the map
- M943_18220: acyl-CoA dehydrogenase [K22821; EC 1.3.99.-]
- M943_18215: acyl-CoA dehydrogenase [K22822; EC 1.3.99.-]

Modules complete in this genome
- Pentose phosphate pathway (Pentose phosphate cycle) (M00004)
- Pentose phosphate pathway, oxidative phase, glucose-6P => ribulose-5P (M00006)
- Pentose phosphate pathway, non-oxidative phase, fructose-6P => ribose-5P (M00007)
- Dissimilatory nitrate reduction, nitrate => ammonia (M00530)
- Phosphate acetyltransferase-acetate kinase pathway, acetyl-CoA => acetate (M00579)
- Methylcitrate cycle (M00982)
